Thiamine metabolism in Gardnerella vaginalis
Subsystem of 2702.178 (emmamglass/bacterialvaginosis_interactions), a genome-scale metabolic model of Gardnerella vaginalis. It holds 7 reactions and 6 genes.
The model file names no subsystems; reactions are grouped by the subsystem or pathway that their identifiers have in BiGG, VMH, KEGG or MetaCyc, so a group may be only a fragment of its pathway.
The model names genes by KEGG entries, such as gvg:HMPREF0421_20209. These are probably homologs, not this organism's own genes.

1. Hydroxymethylpyrimidine Kinase (Phosphorylating), EC 2.7.1.49
   Toxopyrimidine + ATP ⇌ H+ + ADP + 4-Amino-5-phosphomethyl-2-methylpyrimidine  (cytosol)
   Genes: gvg:HMPREF0421_20209

2. Hydroxymethylpyrimidine Phosphokinase, EC 2.7.4.7
   ATP + 4-Amino-5-phosphomethyl-2-methylpyrimidine ⇌ ADP + 4-Amino-2-methyl-5-diphosphomethylpyrimidine  (cytosol)
   Genes: gvg:HMPREF0421_20209

3. Hydroxyethylthiazole Kinase, EC 2.7.1.50
   4-Methyl-5--2-hydroxyethyl-thiazole + ATP ⇌ 4-Methyl-5--2-phosphoethyl-thiazole + ADP + H+  (cytosol)
   Genes: gvh:HMPREF9231_0090 or gvh:HMPREF9231_0999

4. glycine oxidase, EC 1.4.3.19
   Glycine → Iminoglycine + 2 H+  (cytosol)
   Genes: gvh:HMPREF9231_1298

5. Rxnqt-4191.D, EC 3.1.3.-, 3.1.3.100, 3.1.3.2
   Thiamine phosphate + H2O → Thiamin + Phosphate + H+  (cytosol)
   Genes: psuu:Psuf_007680

6. Thiamine Pyrophosphokinase, EC 2.7.6.2
   ATP + Thiamin ⇌ AMP + TPP + H+  (cytosol)
   Genes: gvg:HMPREF0421_21167

7. Thiamin Diphosphate Phosphohydrolase, EC 3.6.1.15
   H2O + TPP ⇌ Phosphate + H+ + Thiamine phosphate  (cytosol)
   Genes: psuu:Psuf_007680